Fatty acid oxidation in Escherichia coli LF82
Subsystem of AGORA2 Escherichia coli LF82, a genome-scale metabolic model of Escherichia coli LF82, version 2.01. It holds 21 reactions and 23 genes.

1. acetyl-CoA C-acyltransferase (butanoyl-CoA) (r), EC 2.3.1.16
   Acetyl-CoA + Butanoyl-CoA ⇌ 3-Oxohexanoyl-CoA + Coenzyme A  (cytosol)
   Genes: (WP_000531977.1 or WP_000438747.1 or LF82_RS20265 or LF82_RS11720 or LF82_RS12300) or (LF82_RS11720 or LF82_RS12300 or WP_000656011.1 or LF82_RS14870 or WP_000786529.1 or LF82_RS20265)

2. acetyl-CoA C-acyltransferase (hexanoyl-CoA) (r), EC 2.3.1.16
   Acetyl-CoA + Hexanoyl-CoA (n-C6:0CoA) ⇌ 3-Oxooctanoyl-CoA + Coenzyme A  (cytosol)
   Genes: LF82_RS11720 or LF82_RS12300 or WP_000438747.1 or WP_000531977.1 or LF82_RS20265

3. acetyl-CoA C-acyltransferase (octanoyl-CoA) (r), EC 2.3.1.16
   Acetyl-CoA + Octanoyl-CoA (n-C8:0CoA) ⇌ 3-Oxodecanoyl-CoA + Coenzyme A  (cytosol)
   Genes: LF82_RS12300 or LF82_RS11720 or WP_000531977.1 or WP_000438747.1 or LF82_RS20265

4. acetyl-CoA C-acyltransferase (decanoyl-CoA) (r), EC 2.3.1.16
   Acetyl-CoA + Decanoyl-CoA (n-C10:0CoA) ⇌ 3-Oxododecanoyl-CoA + Coenzyme A  (cytosol)
   Genes: LF82_RS20265 or WP_000438747.1 or WP_000531977.1 or LF82_RS12300 or LF82_RS11720

5. acetyl-CoA C-acyltransferase (dodecanoyl-CoA) (r), EC 2.3.1.16
   Acetyl-CoA + Dodecanoyl-CoA (n-C12:0CoA) ⇌ 3-Oxotetradecanoyl-CoA + Coenzyme A  (cytosol)
   Genes: LF82_RS11720 or LF82_RS12300 or WP_000531977.1 or WP_000438747.1 or LF82_RS20265

6. acetyl-CoA C-acyltransferase (tetradecanoyl-CoA) (r), EC 2.3.1.16
   Acetyl-CoA + Tetradecanoyl-CoA (n-C14:0CoA) ⇌ 3-oxopalmitoyl-CoA(4-) + Coenzyme A  (cytosol)
   Genes: WP_000531977.1 or WP_000438747.1 or LF82_RS20265 or LF82_RS12300 or LF82_RS11720

7. O-Acylcarnitine acylhydrolase
   Water + O-Acylcarnitine ⇌ R total + L-Carnitine + proton  (cytosol)
   Genes: LF82_RS03620 or WP_000815435.1

8. crotonobetainyl-CoA: carnitine CoA transferase, EC 2.8.3.21
   L-Carnitine + crotonobetainyl-CoA ⇌ L-Carnitinyl-CoA + crotonobetaine  (cytosol)
   Genes: LF82_RS00200

9. Butyrobetainyl-CoA conversion to crotonobetainyl-CoA
   gamma-butyrobetainyl-CoA + Nicotinamide adenine dinucleotide ⇌ crotonobetainyl-CoA + proton + Nicotinamide adenine dinucleotide - reduced  (cytosol)

10. Acylcoa Hydrolase, Cis, Cis-11, 14-Eicosadienoyl Coenzyme A
   cis,cis-11,14-eicosadienoyl-CoA + Water → Coenzyme A + Cis,Cis-11,14-Eicosadienoic Acid + proton  (cytosol)
   Genes: WP_000419068.1 or LF82_RS01765 or LF82_RS11350

11. (13Z,16Z)-Docosadi-13,16-enoyl-CoA hydrolase
   (13Z,16Z)-Docosadi-13,16-enoyl-CoA + Water ⇌ Coenzyme A + 13,16-Docosadienoic acid + 2 proton  (cytosol)
   Genes: WP_000419068.1 or LF82_RS11350 or LF82_RS01765

12. fatty-acyl-ACP hydrolase, EC 3.1.2.21
   Water + Octanoyl-ACP (n-C8:0ACP) → acyl carrier protein + proton + octanoate (n-C8:0)  (cytosol)
   Genes: WP_000419068.1 or LF82_RS01765 or LF82_RS11350

13. Acetyl Coenzyme A Acp Transacylase, EC 2.3.1.38
   acyl carrier protein + Acetyl-CoA ⇌ Acetyl-ACP + Coenzyme A  (cytosol)
   Genes: LF82_RS05540 and LF82_RS05520

14. fatty-acyl-ACP hydrolase
   Decanoyl-ACP (n-C10:0ACP) + Water ⇌ acyl carrier protein + caprate + proton  (cytosol)
   Genes: LF82_RS01765 or LF82_RS11350 or WP_000419068.1

15. Malonyl Coenzyme A-Acp Transacylase, EC 2.3.1.85
   acyl carrier protein + Malonyl-CoA ⇌ Coenzyme A + Malonyl-[acyl-carrier protein]  (cytosol)
   Genes: WP_000191379.1 or LF82_RS05525

16. (3S)-3-Hydroxyacyl-CoA:NAD+ oxidoreductase
   (S)-3-Hydroxyacyl-CoA + Nicotinamide adenine dinucleotide ⇌ 3-Oxoacyl-CoA + proton + Nicotinamide adenine dinucleotide - reduced  (cytosol)
   Genes: LF82_RS20270 or LF82_RS12295

17. Palmitoyl Coenzyme A Hydrolase, EC 3.1.2.2
   clupanodonyl CoA + Water → clupanodonic acid + Coenzyme A + proton  (cytosol)
   Genes: WP_000419068.1 or LF82_RS01765 or LF82_RS11350

18. Palmitoyl Coenzyme A Hydrolase, EC 3.1.2.2
   11Z,14Z,17Z-Eicosatrienoyl Coenzyme A + Water → 11,14,17-Eicosatrienoic acid + Coenzyme A + proton  (cytosol)
   Genes: LF82_RS01765 or LF82_RS11350 or WP_000419068.1

19. Palmitoyl Coenzyme A Hydrolase, EC 3.1.2.2
   adrenyl coenzyme A + Water → adrenic acid + Coenzyme A + proton  (cytosol)
   Genes: WP_000419068.1 or LF82_RS11350 or LF82_RS01765

20. Palmitoyl-CoA:retinol O-acyltransferase
   O2 + Palmitoyl-CoA (n-C16:0CoA) + All-trans-Retinol → Retinyl Palmitate + Coenzyme A + Water  (cytosol)
   Genes: LF82_RS12075 or WP_000086709.1

21. (5-Glutamyl)-Peptide:Amino-Acid 5-Glutamyltransferase Arachidonic Acid Metabolism, EC 3.4.19.14
   Water + leukotriene C4(2-) ⇌ L-glutamate + Leukotriene D4  (cytosol)
   Genes: WP_000513805.1

Genes: WP_000531977.1, WP_000438747.1, LF82_RS20265, LF82_RS11720, LF82_RS12300, WP_000656011.1, LF82_RS14870, WP_000786529.1, LF82_RS03620, WP_000815435.1, LF82_RS05540, LF82_RS05520, WP_000419068.1, LF82_RS01765, LF82_RS11350, LF82_RS00200, LF82_RS20270, LF82_RS12295, WP_000191379.1, LF82_RS05525, LF82_RS12075, WP_000086709.1, WP_000513805.1